AAA278O22 (joshamilton/Hamilton_acI_2017): Galactose metabolism
Organism: an organism or community that the file does not name
8 reactions and 5 genes.
The model file names no subsystems; reactions are grouped by the subsystem or pathway that their identifiers have in BiGG, VMH, KEGG or MetaCyc, so a group may be only a fragment of its pathway.

- D-Tagatose 6-phosphate <-> D-Tagatose 1,6-biphosphate in the cytosol. ATP:D-tagatose-6-phosphate 1-phosphotransferase (EC 2.7.1.11, 2.7.1.144, 2.7.1.56), encoded by AAA278O22_CDS_2160.
- UDP-glucose <-> UDP-galactose in the cytosol. UDPglucose 4-epimerase (EC 5.1.3.2), encoded by AAA278O22_CDS_1639.
- UTP + D-Galactose 1-phosphate <-> UDP-galactose in the cytosol. UTP:alpha-D-hexose-1-phosphate uridylyltransferase (EC 2.7.7.10), encoded by AAA278O22_CDS_1848.
- Manninotriose -> Galactose + Melibiose in the cytosol. rxn03838 (EC 3.2.1.22), encoded by AAA278O22_CDS_1835.
- Galactose <-> D-Galactose 1-phosphate in the cytosol. ATP:D-galactose 1-phosphotransferase (EC 2.7.1.6), encoded by AAA278O22_CDS_1849.
- Melibiose <-> D-Glucose + Galactose in the cytosol. alpha-D-Glucoside glucohydrolase (EC 3.2.1.22), encoded by AAA278O22_CDS_1835.
- Stachyose -> Galactose + Melitose in the cytosol. a-galactosidase (stachyose) (EC 3.2.1.22), encoded by AAA278O22_CDS_1835.
- Melitose -> Sucrose + Galactose in the cytosol. Raffinose galactohydrolase (EC 3.2.1.22), encoded by AAA278O22_CDS_1835.

Genes: AAA278O22_CDS_1848, AAA278O22_CDS_1849, AAA278O22_CDS_2160, AAA278O22_CDS_1835, AAA278O22_CDS_1639